Starch and sucrose metabolism in an organism or community that the file does not name
Subsystem of bin15.mdl (vicru93/Community-scale-metabolic-modelling-in-AD), a genome-scale metabolic model of an organism or community that the file does not name. It holds 3 reactions and 5 genes.
The model file names no subsystems; reactions are grouped by the subsystem or pathway that their identifiers have in BiGG, VMH, KEGG or MetaCyc, so a group may be only a fragment of its pathway.

1. beta-D-Glucose 1-phosphate 1,6-phosphomutase, EC 5.4.2.6
   beta-D-Glucose 1-phosphate <-> beta-D-Glucose 6-phosphate  (cytosol)
   Genes: bin15_SPAdes_re-assembly_contigs.fa_assembly.RAST.CDS.1387_mRNA and bin15_SPAdes_re-assembly_contigs.fa_assembly.RAST.CDS.1387
   Rhea 20116; KEGG R02728; MetaNetX MNXR102549

2. alpha,alpha-Trehalose glucohydrolase, EC 3.2.1.28
   H2O + TRHL <-> 2 D-Glucose  (cytosol)
   Genes: bin15_SPAdes_re-assembly_contigs.fa_assembly.RAST.CDS.1684 or bin15_SPAdes_re-assembly_contigs.fa_assembly.RAST.CDS.1684
   Rhea 20871, 32678; KEGG R00010, R06103; MetaNetX MNXR95163

3. cellobiose:phosphate alpha-D-glucosyltransferase, EC 2.4.1.20
   Phosphate + CELB <-> D-Glucose + Glucose-1-phosphate  (cytosol)
   Genes: bin15_SPAdes_re-assembly_contigs.fa_assembly.RAST.CDS.2448 and bin15_SPAdes_re-assembly_contigs.fa_assembly.RAST.CDS.2448_mRNA
   Rhea 19496; KEGG R00952, R06056; MetaNetX MNXR96591, MNXR141854

Genes: bin15_SPAdes_re-assembly_contigs.fa_assembly.RAST.CDS.1387_mRNA, bin15_SPAdes_re-assembly_contigs.fa_assembly.RAST.CDS.1387, bin15_SPAdes_re-assembly_contigs.fa_assembly.RAST.CDS.1684, bin15_SPAdes_re-assembly_contigs.fa_assembly.RAST.CDS.2448, bin15_SPAdes_re-assembly_contigs.fa_assembly.RAST.CDS.2448_mRNA